One subsystem of AGORA2 Escherichia coli J53, a genome-scale metabolic model of Escherichia coli J53, version 2.01: 31 reactions and 36 genes.

- 2 isobutyryl-CoA(4-) + O2 → 2 2-Methylprop-2-enoyl-CoA + 2 Water in the cytosol. acyl-CoA dehydrogenase (Isobutiryl-CoA) (EC 1.3.8.1), encoded by OQE_RS03170.
- L-leucine ⇌ (3R)-beta-Leucine in the cytosol. (2S)-alpha-Leucine 2,3-aminomutase, encoded by OQE_RS13635.
- (R)-2,3-Dihydroxy-3-methylbutanoate → 3-methyl-2-oxobutanoate + Water in the cytosol. dihydroxy-acid dehydratase (2,3-dihydroxy-3-methylbutanoate) (EC 4.2.1.9), encoded by 1144303.3.4518.peg.
- 3-Carboxy-3-hydroxy-4-methylpentanoate + Coenzyme A + proton ⇌ 3-methyl-2-oxobutanoate + Acetyl-CoA + Water in the cytosol. 3-methyl-2-oxobutanoate synthase (EC 2.3.3.13, 4.1.3.12), encoded by 1144303.3.3688.peg.
- 2-Oxoglutarate + L-valine ⇌ 3-methyl-2-oxobutanoate + L-glutamate in the cytosol. Valine Transaminase (EC 2.6.1.42, 2.6.1.6), encoded by 1144303.3.4519_18.peg.
- Pyruvate + L-valine ⇌ 3-methyl-2-oxobutanoate + L-alanine in the cytosol. Valine-pyruvate aminotransferase, reversible (EC 2.6.1.66), encoded by 1144303.3.190.peg.
- 2-Oxoglutarate + L-isoleucine ⇌ 3-methyl-2-oxopentanoate + L-glutamate in the cytosol. Isoleucine Transaminase (EC 2.6.1.42), encoded by 1144303.3.4519_18.peg.
- 3-methyl-2-oxopentanoate + Coenzyme A + Nicotinamide adenine dinucleotide → 2-methylbutanoyl-CoA(4-) + Carbon dioxide + Nicotinamide adenine dinucleotide - reduced in the cytosol. 2-oxoisovalerate dehydrogenase (acylating; 3-methyl-2-oxopentanoate) (EC 1.2.1.25), no gene assigned.
- 2 2-methylbutanoyl-CoA(4-) + O2 → 2 2-methylcrotonoyl-CoA(4-) + 2 Water in the cytosol. (S)-2-methylbutanoyl-CoA:oxygen 2,3-oxidoreductase (EC 1.3.8.1), encoded by OQE_RS03170.
- 2-Oxoglutarate + L-leucine ⇌ 4-methyl-2-oxopentanoate + L-glutamate in the cytosol. Leucine Transaminase (EC 2.6.1.42, 2.6.1.6, 2.6.1.67), encoded by 1144303.3.4519_18.peg.
- 4-methyl-2-oxopentanoate + Coenzyme A + Nicotinamide adenine dinucleotide ⇌ Carbon dioxide + Isovaleryl-CoA + Nicotinamide adenine dinucleotide - reduced in the cytosol. 2-oxoisovalerate dehydrogenase (acylating; 4-methyl-2-oxopentaoate) (EC 1.2.1.25), no gene assigned.
- 3-hydroxy-2-methylpropanoate + Nicotinamide adenine dinucleotide → 2-methyl-3-oxopropanoate + proton + Nicotinamide adenine dinucleotide - reduced in the cytosol. 3 hydroxyisobutyrate dehydrogenase (EC 1.1.1.31), encoded by OQE_RS14010 or OQE_RS00395.
- D-erythro-3-Methylmalate + Nicotinamide adenine dinucleotide → 2-Oxobutanoate + Carbon dioxide + Nicotinamide adenine dinucleotide - reduced in the cytosol. (2R,3S)-3-methylmalate:NAD+ oxidoreductase, encoded by 1144303.3.3687.peg.
- 2-Oxobutanoate + Hydroxy ethyl Thiamin diphosphate ⇌ (S)-2-Aceto-2-hydroxybutanoate + Thiamine diphosphate in the cytosol. (S)-2-Aceto-2-hydroxybutanoate pyruvate-lyase (carboxylating) (EC 2.2.1.6), encoded by 1144303.3.3691_6.peg or 1144303.3.3692_7.peg or 1144303.3.4520_7.peg or 1144303.3.4521_6.peg or 1144303.3.4522_6.peg or 1144303.3.89_6.peg or 1144303.3.90_7.peg.
- (S)-2-Aceto-2-hydroxybutanoate ⇌ (R)-3-Hydroxy-3-methyl-2-oxopentanoate in the cytosol. (S)-2-Aceto-2-hydroxybutanoate isomerase (EC 1.1.1.86, 5.4.99.3), encoded by (WP_000024939.1 or OQE_RS00050) or (OQE_RS00050 or WP_000024939.1).
- (R)-2,3-Dihydroxy-3-methylpentanoate + Nicotinamide adenine dinucleotide phosphate ⇌ (R)-3-Hydroxy-3-methyl-2-oxopentanoate + proton + Nicotinamide adenine dinucleotide phosphate - reduced in the cytosol. (R)-2,3-Dihydroxy-3-methylpentanoate:NADP+ oxidoreductase (EC 1.1.1.86), encoded by (OQE_RS00050 or WP_000024939.1) or (WP_000024939.1 or OQE_RS00050).
- (S)-2-Aceto-2-hydroxybutanoate + proton + Nicotinamide adenine dinucleotide phosphate - reduced ⇌ (R)-2,3-Dihydroxy-3-methylpentanoate + Nicotinamide adenine dinucleotide phosphate in the cytosol. ketol-acid reductoisomerase (2-Acetolactate) (EC 1.1.1.86), encoded by 1144303.3.4515.peg.
- (R)-2,3-Dihydroxy-3-methylpentanoate → 3-methyl-2-oxopentanoate + Water in the cytosol. Dihydroxy-acid dehydratase (2,3-dihydroxy-3-methylpentanoate) (EC 4.2.1.9), encoded by 1144303.3.4518.peg.
- proton + Pyruvate + Thiamine diphosphate → Carbon dioxide + Hydroxy ethyl Thiamin diphosphate in the cytosol. pyruvatethiamin diphosphate acetaldehydetransferase (EC 2.2.1.6), encoded by ((OQE_RS20245 or OQE_RS03830) and (OQE_RS03825 or WP_001300383.1 or OQE_RS20240 or OQE_RS00025)) or (WP_000003820.1 or OQE_RS03665).
- (S)-2-Acetolactate + Thiamine diphosphate ⇌ Hydroxy ethyl Thiamin diphosphate + Pyruvate in the cytosol. 2-Acetolactate pyruvate-lyase (carboxylating) (EC 2.2.1.6), encoded by 1144303.3.3691_6.peg or 1144303.3.3692_7.peg or 1144303.3.4520_7.peg or 1144303.3.4521_6.peg or 1144303.3.4522_6.peg or 1144303.3.89_6.peg or 1144303.3.90_7.peg.
- S-Acetyldihydrolipoamide + Thiamine diphosphate → Hydroxy ethyl Thiamin diphosphate + lipoamide in the cytosol. Lipoamide synthase (EC 1.2.4.1), encoded by WP_000003820.1 or OQE_RS03665.
- 3-Carboxy-2-hydroxy-4-methylpentanoate + Nicotinamide adenine dinucleotide ⇌ 3-Carboxy-4-methyl-2-oxopentanoate + proton + Nicotinamide adenine dinucleotide - reduced in the cytosol. 3-isopropylmalate dehydrogenase (EC 1.1.1.85), encoded by 1144303.3.3687.peg.
- 3-Carboxy-4-methyl-2-oxopentanoate + proton → 4-methyl-2-oxopentanoate + Carbon dioxide in the cytosol. 2-Oxo-4-methyl-3-carboxypentanoate decarboxylation (EC 1.1.1.85), no gene assigned.
- 3-Carboxy-2-hydroxy-4-methylpentanoate ⇌ 2-Isopropylmaleate + Water in the cytosol. 3-isopropylmalate dehydratase (EC 4.2.1.33), encoded by 1144303.3.3685_16.peg or 1144303.3.3686_15.peg.
- 2-Isopropylmaleate + Water ⇌ 3-Carboxy-3-hydroxy-4-methylpentanoate in the cytosol. 2-isopropylmalate hydratase (EC 4.2.1.33), encoded by 1144303.3.3685_16.peg or 1144303.3.3686_15.peg.
- (R)-2,3-Dihydroxy-3-methylbutanoate + Nicotinamide adenine dinucleotide phosphate ⇌ (S)-2-Acetolactate + proton + Nicotinamide adenine dinucleotide phosphate - reduced in the cytosol. ketol-acid reductoisomerase (2,3-dihydroxy-3-methylbutanoate) (EC 1.1.1.86), encoded by 1144303.3.4515.peg.
- (S)-2-Acetolactate ⇌ 2-Oxo-3-hydroxyisovalerate in the cytosol. (S)-2-Acetolactate isomerase (EC 5.4.99.3, 1.1.1.86), encoded by 1144303.3.4515.peg.
- (R)-2,3-Dihydroxy-3-methylbutanoate + Nicotinamide adenine dinucleotide phosphate ⇌ 2-Oxo-3-hydroxyisovalerate + proton + Nicotinamide adenine dinucleotide phosphate - reduced in the cytosol. ketol-acid reductoisomerase (2,3-dihydroxy-3-methylbutanoate) (EC 1.1.1.86), encoded by 1144303.3.4515.peg.
- 2-methylacetoacetyl-CoA(4-) + Coenzyme A → Acetyl-CoA + Propanoyl-CoA in the cytosol. 2-Methylacetyl-CoA thiolase (EC 2.3.1.16), encoded by OQE_RS13425 or OQE_RS00390 or WP_000531952.1 or WP_000438725.1 or OQE_RS14015.
- proton + (S)-methylmalonyl-CoA(5-) → Carbon dioxide + Propanoyl-CoA in the cytosol. Methylmalonyl Coenzyme A Decarboxylase (EC 4.1.1.9), encoded by OQE_RS16635 or WP_000122080.1.
- L-erythro-3-Methylmalyl-CoA ⇌ Water + proton + Mesaconyl-CoA in the cytosol. (2R,3S)-2-methylmalyl-CoA hydro-lyase (2-methylfumaryl-CoA-forming), encoded by OQE_RS00395 or OQE_RS14010.

Genes: OQE_RS00050, WP_000024939.1, 1144303.3.3688.peg, 1144303.3.3691_6.peg, 1144303.3.3692_7.peg, 1144303.3.4520_7.peg, 1144303.3.4521_6.peg, 1144303.3.4522_6.peg, 1144303.3.89_6.peg, 1144303.3.90_7.peg, OQE_RS20245, OQE_RS03830, OQE_RS03825, WP_001300383.1, OQE_RS20240, OQE_RS00025, WP_000003820.1, OQE_RS03665, OQE_RS03170, 1144303.3.4515.peg, OQE_RS13635, 1144303.3.4518.peg, OQE_RS14010, OQE_RS00395, 1144303.3.4519_18.peg, 1144303.3.3687.peg, 1144303.3.3685_16.peg, 1144303.3.3686_15.peg, OQE_RS13425, OQE_RS00390, WP_000531952.1, WP_000438725.1, OQE_RS14015, OQE_RS16635, WP_000122080.1, 1144303.3.190.peg

Subsystem: Valine, leucine, and isoleucine metabolism